Tryptophan metabolism in an organism or community that the file does not name
Subsystem of 1496.3075.PATRIC.KEGGprot.bhi (csbl/cdifficile_diet_interactions), a genome-scale metabolic model of an organism or community that the file does not name. It holds 10 reactions and 11 genes.
The model file names no subsystems; reactions are grouped by the subsystem or pathway that their identifiers have in BiGG, VMH, KEGG or MetaCyc, so a group may be only a fragment of its pathway.
Identifiers like fbt:D770_25305 are KEGG genes, often of other species, which seem to stand in for this genome's matching genes.

1. Indole Acetamide Hydrolase, EC 3.5.1.4
   Indole-3-acetamide + H2O → Indoleacetate + NH3  (cytosol)
   Genes: fbt:D770_25305 or lagg:B0E33_10030 or vei:Veis_0353

2. 3-Indoleacetonitrile aminohydrolase, EC 3.5.5.1
   3-Indoleacetonitrile + 2 H2O ⇌ NH3 + Indoleacetate  (cytosol)
   Genes: cdf:CD630_28420 or lrs:PX52LOC_04805

3. Indole-3-acetaldehyde:NAD+ oxidoreductase, EC 1.2.1.3
   Indoleacetaldehyde + H2O + NAD ⇌ NADH + 2 H+ + Indoleacetate  (cytosol)
   Genes: cdc:CD196_2070

4. Hydorogen-peroxide:hydrogen-peroxide oxidoreductase, EC 1.11.1.21, 1.11.1.6
   2 3-Hydroxyanthranilate + 4 O2 → 2 O2- + Cinnavalininate + 2 H2O2 + 2 H+  (cytosol)
   Genes: rsa:RSal33209_0845

5. 5-Hydroxyindoleacetaldehyde:NAD+ oxidoreductase, EC 1.2.1.3
   5-Hydroxyindoleacetaldehyde + H2O + NAD ⇌ 5-Hydroxyindoleacetate + NADH + 2 H+  (cytosol)
   Genes: cdc:CD196_2070

6. Arylformamidase, EC 3.5.1.9
   N-Formylkynurenine + H2O ⇌ L-Kynurenine + Formate + H+  (cytosol)
   Genes: pdc:CDIF630_02175

7. Aryl-formylamine amidohydrolase, EC 3.5.1.9
   5-Hydroxy-N-formylkynurenine + H2O ⇌ 5-Hydroxykynurenine + Formate + H+  (cytosol)
   Genes: pdc:CDIF630_02175

8. N-Formylanthranilate amidohydrolase, EC 3.5.1.9
   Formylanthranilate + H2O ⇌ Formate + H+ + Anthranilate  (cytosol)
   Genes: pdc:CDIF630_02175

9. 2-Aminomuconate Aminohydrolase, EC 3.5.99.5
   o-Aminomuconate + H2O → 4-Oxalocrotonate + NH3  (cytosol)
   Genes: sufl:FIL70_14010 or mau:Micau_4936

10. Acetyl-CoA:aralkylamine N-acetyltransferase, EC 2.3.1.87
   Serotonin + Acetyl-CoA → N-Acetylserotonin + CoA + H+  (cytosol)
   Genes: pprf:DPRO_3122